One subsystem of The Consensus Genome-Scale Metabolic Model of Yeast (hongzhonglu/digital_cell_course), a genome-scale metabolic model of Saccharomyces cerevisiae S288C: 13 reactions and 19 genes.

1. phosphoglucomutase, EC 5.4.2.2
   D-glucose 6-phosphate <-> D-glucose 1-phosphate  (cytoplasm)
   Genes: PGM2 or PGM1
   Evidence: PMID 18042468, 8119301
   KEGG R08639; MetaNetX MNXR102548

2. phosphopentomutase, EC 5.4.2.2, 5.4.2.7
   alpha-D-ribose 1-phosphate(2-) <-> ribose-5-phosphate  (cytoplasm)
   Genes: PGM1 or PGM2 or PRM15
   MetaNetX MNXR103115

3. phosphoribosylpyrophosphate synthetase, EC 2.7.6.1
   ATP + ribose-5-phosphate -> AMP + H+ + PRPP  (cytoplasm)
   Genes: (PRS1 and PRS2) or (PRS1 and PRS3) or (PRS1 and PRS4) or (PRS2 and PRS5) or (PRS4 and PRS5)
   Evidence: PMID 10212224
   MetaNetX MNXR103215

4. ribose-5-phosphate isomerase, EC 5.3.1.6
   D-ribulose 5-phosphate <-> ribose-5-phosphate  (cytoplasm)
   Genes: RKI1
   Evidence: PMID 9763699
   MetaNetX MNXR104084

5. transketolase 1, EC 2.2.1.1
   D-xylulose 5-phosphate + ribose-5-phosphate <-> glyceraldehyde 3-phosphate + sedoheptulose 7-phosphate  (cytoplasm)
   Genes: TKL2 or TKL1
   Evidence: PMID 8268320
   MetaNetX MNXR104868

6. transaldolase, EC 2.2.1.2
   glyceraldehyde 3-phosphate + sedoheptulose 7-phosphate <-> D-erythrose 4-phosphate + D-fructose 6-phosphate  (cytoplasm)
   Genes: NQM1 or TAL1
   Evidence: PMID 8300619
   MetaNetX MNXR124173

7. transketolase 2, EC 2.2.1.1
   D-erythrose 4-phosphate + D-xylulose 5-phosphate <-> D-fructose 6-phosphate + glyceraldehyde 3-phosphate  (cytoplasm)
   Genes: TKL2 or TKL1
   MetaNetX MNXR124172

8. D-Gluconate:NADP+ 5-oxidoreductase, EC 1.1.1.-, 1.1.1.69
   H+ + NADPH + 5-dehydro-D-gluconate -> NADP(+) + D-gluconate  (cytoplasm)
   KEGG R01740; MetaNetX MNXR95065
   Note: added after the Biolog update (PR #149); rhea:23936;5-dehydro-D-gluconate_C Source

9. glucose 6-phosphate dehydrogenase, EC 1.1.1.49
   D-glucose 6-phosphate + NADP(+) -> 6-O-phosphono-D-glucono-1,5-lactone + H+ + NADPH  (cytoplasm)
   Genes: ZWF1
   Evidence: PMID 2269430
   KEGG R00835; MetaNetX MNXR99907

10. 6-phosphogluconolactonase, EC 3.1.1.31
   6-O-phosphono-D-glucono-1,5-lactone + H2O -> 6-phospho-D-gluconate + H+  (cytoplasm)
   Genes: SOL4 or SOL3
   Evidence: PMID 14454532
   KEGG R02035; MetaNetX MNXR102539

11. phosphogluconate dehydrogenase, EC 1.1.1.44
   6-phospho-D-gluconate + NADP(+) -> CO2 + D-ribulose 5-phosphate + NADPH  (cytoplasm)
   Genes: GND2 or GND1
   Evidence: PMID 24626
   KEGG R01528; MetaNetX MNXR100389

12. ribulose 5-phosphate 3-epimerase, EC 5.1.3.1
   D-ribulose 5-phosphate <-> D-xylulose 5-phosphate  (cytoplasm)
   Genes: RPE1
   Evidence: PMID 9032985
   KEGG R01529; MetaNetX MNXR104083

13. 6-phosphogluconate phosphatase, EC 3.1.3.-, 3.1.3.2, 3.1.3.29
   6-phospho-D-gluconate + H2O -> phosphate + D-gluconate  (cytoplasm)
   MetaNetX MNXR123213
   Note: metabolites observed in metabolomics data (PR #156) | model.S(610,3928) curated (PR #222)

Subsystem: Pentose phosphate pathway